One subsystem of SRR9274786.asm1 (Gibbons-Lab/2021_microbiome_course_data), a genome-scale metabolic model of an organism or community that the file does not name: 21 reactions and 8 genes.
The model file names no subsystems; reactions are grouped by the subsystem or pathway that their identifiers have in BiGG, VMH, KEGG or MetaCyc, so a group may be only a fragment of its pathway.

1. DATP:uridine 5'-phosphotransferase, EC 2.7.1.48
   DATP + Uridine -> DADP + H+ + UMP  (cytosol)
   Genes: k141_105_27
   KEGG R01549; MetaNetX MNXR97177

2. DCMP deaminase, EC 3.5.4.12
   DCMP + H2O + H+ -> DUMP + Ammonium  (cytosol)
   Genes: k141_194_8 or k141_33_5
   Rhea 22924, 22925; KEGG R01663; MetaNetX MNXR97185

3. DGTP:uridine 5'-phosphotransferase, EC 2.7.1.48
   DGTP + Uridine -> DGDP + H+ + UMP  (cytosol)
   Genes: k141_105_27
   KEGG R01880; MetaNetX MNXR97351

4. Dihydropyrimidinase, EC 3.5.2.2
   5,6-dihydrouracil + H2O -> N-Carbamoyl-beta-alanine + H+  (cytosol)
   Genes: k141_404_51
   Rhea 16121, 16122; KEGG R02269; MetaNetX MNXR97432

5. Beta-ureidopropionase, EC 3.5.1.6
   N-Carbamoyl-beta-alanine + H2O + 2 H+ -> Beta-Alanine + CO2 + Ammonium  (cytosol)
   Genes: k141_130_1
   Rhea 11184, 11185; KEGG R00905; MetaNetX MNXR96347

6. DTTP:uridine 5'-phosphotransferase, EC 2.7.1.48
   DTTP + Uridine -> DTDP + H+ + UMP  (cytosol)
   Genes: k141_105_27
   KEGG R02097; MetaNetX MNXR97811

7. Pyrimidine-nucleoside phosphorylase (cytosine), EC 2.4.2.2
   Cytosine + Alpha-D-Ribose 1-phosphate <-> Cytidine + Phosphate  (cytosol)
   KEGG R02296; MetaNetX MNXR103376

8. DATP:cytidine 5'-phosphotransferase, EC 2.7.1.48
   Cytidine + DATP -> CMP + DADP + H+  (cytosol)
   Genes: k141_105_27
   KEGG R01548; MetaNetX MNXR97172

9. DCTP:cytidine 5'-phosphotransferase, EC 2.7.1.48
   Cytidine + DCTP -> CMP + DCDP + H+  (cytosol)
   Genes: k141_105_27
   KEGG R02371; MetaNetX MNXR97200

10. DGTP:cytidine 5'-phosphotransferase, EC 2.7.1.48
   Cytidine + DGTP -> CMP + DGDP + H+  (cytosol)
   Genes: k141_105_27
   KEGG R02091; MetaNetX MNXR97326

11. DTTP:cytidine 5'-phosphotransferase, EC 2.7.1.48
   Cytidine + DTTP -> CMP + DTDP + H+  (cytosol)
   Genes: k141_105_27
   KEGG R02096; MetaNetX MNXR97808

12. DUTP:cytidine 5'-phosphotransferase, EC 2.7.1.48
   Cytidine + DUTP <-> CMP + DUDP + H+  (cytosol)
   Genes: k141_105_27
   KEGG R02372; MetaNetX MNXR97821

13. ITP:cytidine 5'-phosphotransferase, EC 2.7.1.48
   Cytidine + ITP -> CMP + H+ + IDP  (cytosol)
   Genes: k141_105_27 or k141_50_12
   KEGG R00962; MetaNetX MNXR100885

14. Pyruvate kinase(5), EC 2.7.1.40
   H+ + IDP + Phosphoenolpyruvate -> ITP + Pyruvate  (cytosol)
   Genes: k141_348_26
   KEGG R00724; MetaNetX MNXR103374

15. Uridine kinase (ITP:Uridine), EC 2.7.1.48
   ITP + Uridine -> H+ + IDP + UMP  (cytosol)
   Genes: k141_105_27 or k141_50_12
   KEGG R00970; MetaNetX MNXR105164

16. UTP:cytidine 5'-phosphotransferase, EC 2.7.1.48
   Cytidine + UTP -> CMP + H+ + UDP  (cytosol)
   Genes: k141_105_27
   KEGG R00516; MetaNetX MNXR105173

17. RNTR3_2
   CTP + Reduced FMN -> DCTP + FMN C17H19N4O9P + H2O  (cytosol)
   Genes: k141_283_21

18. DCTP:uridine 5'-phosphotransferase, EC 2.7.1.48
   DCTP + Uridine -> DCDP + H+ + UMP  (cytosol)
   Genes: k141_105_27
   KEGG R02327; MetaNetX MNXR97206

19. RNTR4_2
   Reduced FMN + UTP -> DUTP + FMN C17H19N4O9P + H2O  (cytosol)
   Genes: k141_283_21

20. DUTP:uridine 5'-phosphotransferase, EC 2.7.1.48
   DUTP + Uridine -> DUDP + H+ + UMP  (cytosol)
   Genes: k141_105_27
   KEGG R02332; MetaNetX MNXR97823

21. UTP:uridine 5'-phosphotransferase, EC 2.7.1.48
   Uridine + UTP -> H+ + UDP + UMP  (cytosol)
   Genes: k141_105_27
   KEGG R00967; MetaNetX MNXR105177

Genes: k141_130_1, k141_105_27, k141_194_8, k141_33_5, k141_404_51, k141_50_12, k141_348_26, k141_283_21

Subsystem: Pyrimidine metabolism